L-phenylalanine degradation VI (Stickland reaction) in an organism or community that the file does not name
Subsystem of GCA_001025215.1 (dienerlab/2026_strain_course), a genome-scale metabolic model of an organism or community that the file does not name. It holds 11 reactions and 2 genes.

- 2-Oxoglutarate + L-Aspartate <-> L-Glutamate + Oxaloacetate in the cytosol. L-Aspartate:2-oxoglutarate aminotransferase (EC 2.6.1.1, 2.6.1.57, 2.6.1.27), encoded by AP012330_1_197 or AP012330_1_247. KEGG R00355; MetaNetX MNXR96079.
- 2-Oxoglutarate + L-Tryptophan <-> L-Glutamate + Indolepyruvate in the cytosol. L-Tryptophan:2-oxoglutarate aminotransferase (EC 2.6.1.1, 2.6.1.57, 2.6.1.27), encoded by AP012330_1_197 or AP012330_1_247. KEGG R00684; MetaNetX MNXR104947.
- 2-Oxoglutarate + L-Phenylalanine <-> L-Glutamate + Phenylpyruvate in the cytosol. L-Phenylalanine:2-oxoglutarate aminotransferase (EC 2.6.1.1, 2.6.1.57, 2.6.1.27), encoded by AP012330_1_197 or AP012330_1_247. MetaNetX MNXR102631.
- 2-Oxoglutarate + L-Tyrosine <-> L-Glutamate + p-hydroxyphenylpyruvate in the cytosol. L-Tyrosine:2-oxoglutarate aminotransferase (EC 2.6.1.1, 2.6.1.57, 2.6.1.27), encoded by AP012330_1_197 or AP012330_1_247. KEGG R00734; MetaNetX MNXR105000.
- 2-Oxoglutarate + L-Cysteine <-> L-Glutamate + Mercaptopyruvate in the cytosol. L-Cysteine:2-oxoglutarate aminotransferase (EC 2.6.1.1, 2.6.1.57, 2.6.1.27), encoded by AP012330_1_197 or AP012330_1_247. KEGG R00895, R00896; MetaNetX MNXR96990.
- 2-Oxoglutarate + L-Cysteate <-> L-Glutamate + 3-Sulfopyruvate in the cytosol. L-Cysteate:2-oxoglutarate aminotransferase (EC 2.6.1.1, 2.6.1.57, 2.6.1.27), encoded by AP012330_1_197 or AP012330_1_247. KEGG R02433; MetaNetX MNXR95161.
- 2-Oxoglutarate + 3-Sulfinoalanine <-> L-Glutamate + 3-Sulfinopyruvate in the cytosol. 3-Sulfino-L-alanine:2-oxoglutarate aminotransferase (EC 2.6.1.1, 2.6.1.57, 2.6.1.27), encoded by AP012330_1_197 or AP012330_1_247. KEGG R02619; MetaNetX MNXR107620.
- 2-Oxoglutarate + 5-Hydroxy-L-tryptophan <-> L-Glutamate + 5-Hydroxyindolepyruvate in the cytosol. 5-Hydroxy-L-tryptophan:2-oxoglutarate aminotransferase (EC 2.6.1.1, 2.6.1.57, 2.6.1.27), encoded by AP012330_1_197 or AP012330_1_247. MetaNetX MNXR107675.
- L-Glutamate + 4-methylthio 2-oxobutyrate <-> 2-Oxoglutarate + L-Methionine in the cytosol. 2-keto-4-methylthiobutyrate transamination (EC 2.6.1.1, 2.6.1.57, 2.6.1.27), encoded by AP012330_1_197 or AP012330_1_247. KEGG R07396; MetaNetX MNXR95923.
- 2-Oxoglutarate + (2S,4R)-2-amino-4-hydroxypentanedioate <-> L-Glutamate + (2R)-2-hydroxy-4-oxopentanedioate in the cytosol. L-erythro-4-Hydroxyglutamate:2-oxoglutarate aminotransferase (EC 2.6.1.1, 2.6.1.57, 2.6.1.27), encoded by AP012330_1_197 or AP012330_1_247.
- Oxaloacetate + Pretyrosine <-> L-Aspartate + Prephenate in the cytosol. L-arogenate:2-oxoglutarate aminotransferase (EC 2.6.1.1, 2.6.1.57, 2.6.1.27), encoded by AP012330_1_197 or AP012330_1_247. KEGG R01731; MetaNetX MNXR107146.

Genes: AP012330_1_197, AP012330_1_247